One subsystem of Path2Models BMID000000141001, a genome-scale metabolic model of Maribacter sp. (strain HTCC2170 / KCCM 42371): 69 reactions and 75 genes.
The model assigns no subsystems; reactions are grouped by the KEGG pathway of their KEGG reaction, so a group may be only a fragment of its pathway. Arrows are two-way because the pipeline did not curate directions.

- UDP + ADP ⇌ ATP + UMP(2-) in the intracellular. ATP:UMP phosphotransferase (EC 2.7.4.14, 2.7.4.22, 2.7.4.25, 2.7.4.4), encoded by FB2170_03195 or FB2170_15298 or MetaCyc_GH3X_916_MONOMER or MetaCyc_GH3X_3295_MONOMER.
- uracil + 5-phosphoribosyl diphosphate ⇌ diphosphate(3-) + UMP(2-) in the intracellular. UMP:diphosphate phospho-alpha-D-ribosyltransferase (EC 2.4.2.9), encoded by FB2170_00090 or FB2170_14863 or FB2170_15243 or MetaCyc_GH3X_3206_MONOMER.
- orotate + 5-phosphoribosyl diphosphate ⇌ diphosphate(3-) + orotidine 5'-phosphate(3-) in the intracellular. Orotidine-5'-phosphate:diphosphate phospho-alpha-D-ribosyl-transferase (EC 2.4.2.10), encoded by FB2170_16386 or MetaCyc_GH3X_55_MONOMER or MetaCyc_GH3X_56_MONOMER.
- H(+) + orotidine 5'-phosphate(3-) ⇌ CO(2) + UMP(2-) in the intracellular. orotidine-5'-phosphate carboxy-lyase (UMP-forming) (EC 4.1.1.23), encoded by FB2170_01282 or MetaCyc_GH3X_533_MONOMER.
- H(+) + ADP + UMP(2-) ⇌ uridine + ATP in the intracellular. ATP:uridine 5'-phosphotransferase (EC 2.7.1.48), encoded by FB2170_09646 or MetaCyc_GH3X_2185_MONOMER or MetaCyc_GH3X_2186_MONOMER.
- 2 H(+) + UDP + UMP(2-) ⇌ UTP (3-) + uridine in the intracellular. UTP:uridine 5'-phosphotransferase (EC 2.7.1.48), encoded by FB2170_09646.
- H(+) + uridine + GTP ⇌ H(+) + GDP(2-) + UMP(2-) in the intracellular. GTP:uridine 5'-phosphotransferase (EC 2.7.1.48), encoded by FB2170_09646 or MetaCyc_GH3X_2185_MONOMER or MetaCyc_GH3X_2186_MONOMER.
- H(+) + cytidine + GTP ⇌ H(+) + GDP(2-) + CMP in the intracellular. GTP:cytidine 5'-phosphotransferase (EC 2.7.1.-, 2.7.1.48), encoded by FB2170_09646.
- 2 H(+) + UMP(2-) + IDP ⇌ uridine + ITP(3-) in the intracellular. ITP:uridine 5'-phosphotransferase (EC 2.7.1.48), encoded by FB2170_09646.
- 2 H(+) + CMP + IDP ⇌ cytidine + ITP(3-) in the intracellular. ITP:cytidine 5'-phosphotransferase (EC 2.7.1.48), encoded by FB2170_09646.
- H(+) + CMP + ADP ⇌ ATP + cytidine in the intracellular. ATP:cytidine 5'-phosphotransferase (EC 2.7.1.-, 2.7.1.48, 2.7.1.76), encoded by FB2170_09646.
- 2 H(+) + UDP + CMP ⇌ UTP (3-) + cytidine in the intracellular. UTP:cytidine 5'-phosphotransferase (EC 2.7.1.48), encoded by FB2170_09646.
- H(+) + CMP + dADP ⇌ dATP + cytidine in the intracellular. dATP:cytidine 5'-phosphotransferase (EC 2.7.1.48), encoded by FB2170_09646.
- 2 H(+) + CMP + dGDP ⇌ cytidine + dGTP(3-) in the intracellular. dGTP:cytidine 5'-phosphotransferase (EC 2.7.1.48), encoded by FB2170_09646.
- 2 H(+) + dTDP + CMP ⇌ cytidine + dTTP(3-) in the intracellular. dTTP:cytidine 5'-phosphotransferase (EC 2.7.1.48), encoded by FB2170_09646.
- 2 H(+) + CMP + dCDP ⇌ cytidine + dCTP(3-) in the intracellular. dCTP:cytidine 5'-phosphotransferase (EC 2.7.1.48), encoded by FB2170_09646.
- 2 H(+) + CMP + dUDP ⇌ cytidine + dUTP(3-) in the intracellular. dUTP:cytidine 5'-phosphotransferase (EC 2.7.1.48), encoded by FB2170_09646.
- H2O + CMP ⇌ cytidine + phosphate in the intracellular. Cytidine-5'-monophosphate phosphohydrolase (EC 3.1.3.1, 3.1.3.2, 3.1.3.5), encoded by FB2170_08489 or FB2170_13406.
- H(+) + H2O + cytidine ⇌ NH4(+) + uridine in the intracellular. Cytidine aminohydrolase (EC 3.5.4.5), encoded by FB2170_17371 or MetaCyc_GH3X_254_MONOMER.
- 2 H(+) + CTP(3-) + ADP + phosphate ⇌ UTP (3-) + NH4(+) + ATP in the intracellular. UTP:ammonia ligase (ADP-forming) (EC 6.3.4.2), encoded by FB2170_15841.
- H(+) + H2O + dCMP(2-) ⇌ NH4(+) + dUMP in the intracellular. dCMP aminohydrolase (EC 3.5.4.12, 3.5.4.14), encoded by FB2170_05050 or MetaCyc_GH3X_1291_MONOMER.
- H(+) + dUMP + ADP ⇌ ATP + 2'-deoxyuridine in the intracellular. ATP:deoxyuridine 5'-phosphotransferase (EC 2.7.1.21, 2.7.1.76), encoded by FB2170_06340 or MetaCyc_GH3X_1532_MONOMER.
- H(+) + H2O + 2'-deoxycytidine ⇌ NH4(+) + 2'-deoxyuridine in the intracellular. Deoxycytidine aminohydrolase (EC 3.5.4.14, 3.5.4.5), encoded by FB2170_17371.
- 2'-deoxyuridine + phosphate ⇌ uracil + 2-deoxy-alpha-D-ribose 1-phosphate(2-) in the intracellular. deoxyuridine:orthophosphate 2-deoxy-D-ribosyltransferase (EC 2.4.2.1, 2.4.2.2, 2.4.2.23, 2.4.2.4), encoded by FB2170_00405 or FB2170_08394.
- thymidine + phosphate ⇌ thymine + 2-deoxy-alpha-D-ribose 1-phosphate(2-) in the intracellular. thymidine:phosphate deoxy-alpha-D-ribosyltransferase (EC 2.4.2.2, 2.4.2.4), no gene assigned.
- uridine + phosphate ⇌ uracil + alpha-D-ribose 1-phosphate(2-) in the intracellular. Uridine:phosphate alpha-D-ribosyltransferase (EC 2.4.2.2, 2.4.2.3), encoded by FB2170_11901.
- H(+) + H2O + cytosine ⇌ NH4(+) + uracil in the intracellular. Cytosine aminohydrolase (EC 3.5.4.1), encoded by MetaCyc_GH3X_312_MONOMER or MetaCyc_GH3X_1242_MONOMER.
- H(+) + H2O + dCTP(3-) ⇌ NH4(+) + dUTP(3-) in the intracellular. dCTP aminohydrolase (EC 3.5.4.13, 3.5.4.14), no gene assigned.
- 2 H(+) + dUDP + UMP(2-) ⇌ uridine + dUTP(3-) in the intracellular. dUTP:uridine 5'-phosphotransferase (EC 2.7.1.48), encoded by FB2170_09646.
- H(+) + ATP + dUDP ⇌ dUTP(3-) + ADP in the intracellular. ATP:dUDP phosphotransferase (EC 2.7.4.6), encoded by FB2170_09546 or MetaCyc_GH3X_2166_MONOMER.
- H2O + dUTP(3-) ⇌ H(+) + diphosphate(3-) + dUMP in the intracellular. dUTP nucleotidohydrolase (EC 3.6.1.19, 3.6.1.23), encoded by FB2170_00740 or FB2170_13678 or MetaCyc_GH3X_1392_MONOMER.
- (6R)-5,10-methylenetetrahydrofolate + dUMP ⇌ dTMP + dihydrofolate(2-) in the intracellular. 5,10-Methylenetetrahydrofolate:dUMP C-methyltransferase (EC 2.1.1.45), encoded by FB2170_17276 or MetaCyc_GH3X_235_MONOMER.
- H2O + dTMP ⇌ thymidine + phosphate in the intracellular. Thymidylate 5'-phosphohydrolase (EC 3.1.3.35, 3.1.3.5), encoded by FB2170_08489 or FB2170_13406.
- H(+) + dTMP + ADP ⇌ ATP + thymidine in the intracellular. ATP:thymidine 5'-phosphotransferase (EC 2.7.1.21), encoded by FB2170_06340 or MetaCyc_GH3X_1532_MONOMER.
- dTDP + ADP ⇌ dTMP + ATP in the intracellular. ATP:dTMP phosphotransferase (EC 2.7.4.12, 2.7.4.9), no gene assigned.
- diphosphate(3-) + A 3'-phosphopolynucleotide ⇌ UTP (3-) + A 3'-phosphopolynucleotide in the intracellular. UTP:RNA uridylyltransferase (EC 2.7.7.48, 2.7.7.52, 2.7.7.6), encoded by FB2170_02390 or FB2170_16176 or FB2170_16181.
- UDP + A 3'-phosphopolynucleotide ⇌ A 3'-phosphopolynucleotide + phosphate in the intracellular. polyribonucleotide:phosphate uridylyltransferase (EC 2.7.7.8), encoded by FB2170_16811.
- A 3'-phosphopolynucleotide + CTP(3-) ⇌ diphosphate(3-) + A 3'-phosphopolynucleotide in the intracellular. CTP:RNA cytidylyltransferase (DNA-directed) (EC 2.7.7.48, 2.7.7.6), encoded by FB2170_02390 or FB2170_16176 or FB2170_16181.
- CDP + A 3'-phosphopolynucleotide ⇌ A 3'-phosphopolynucleotide + phosphate in the intracellular. polyribonucleotide:phosphate cytidylyltransferase (EC 2.7.7.8), encoded by FB2170_16811.
- diphosphate(3-) + DNA ⇌ dCTP(3-) + DNA in the intracellular. Deoxycytidine triphosphate:DNA deoxynucleotidyltransferase (DNA-directed) (EC 2.7.7.7), encoded by FB2170_02150 or FB2170_03150 or FB2170_03950 or FB2170_04075 or FB2170_05875 or FB2170_09746 or FB2170_10186 or FB2170_12161 or FB2170_13316 or FB2170_15203 or FB2170_15966.
- 2 H(+) + dCDP + UMP(2-) ⇌ uridine + dCTP(3-) in the intracellular. dCTP:uridine 5'-phosphotransferase (EC 2.7.1.48), encoded by FB2170_09646.
- H(+) + ATP + dCDP ⇌ dCTP(3-) + ADP in the intracellular. ATP:dCDP phosphotransferase (EC 2.7.4.6), encoded by FB2170_09546 or MetaCyc_GH3X_2166_MONOMER.
- H(+) + dADP + UMP(2-) ⇌ dATP + uridine in the intracellular. dATP:uridine 5'-phosphotransferase (EC 2.7.1.48), encoded by FB2170_09646.
- 2 H(+) + dGDP + UMP(2-) ⇌ uridine + dGTP(3-) in the intracellular. dGTP:uridine 5'-phosphotransferase (EC 2.7.1.48), encoded by FB2170_09646.
- 2 H(+) + dTDP + UMP(2-) ⇌ uridine + dTTP(3-) in the intracellular. dTTP:uridine 5'-phosphotransferase (EC 2.7.1.48), encoded by FB2170_09646.
- diphosphate(3-) + DNA ⇌ dTTP(3-) + DNA in the intracellular. deoxythymidine triphosphate:DNA deoxynucleotidyltransferase (DNA-directed) (EC 2.7.7.7), encoded by FB2170_02150 or FB2170_03150 or FB2170_03950 or FB2170_04075 or FB2170_05875 or FB2170_09746 or FB2170_10186 or FB2170_12161 or FB2170_13316 or FB2170_15203 or FB2170_15966.
- H(+) + dTDP + ATP ⇌ dTTP(3-) + ADP in the intracellular. ATP:dTDP phosphotransferase (EC 2.7.4.6), encoded by FB2170_09546 or MetaCyc_GH3X_2166_MONOMER.
- H2O + UMP(2-) ⇌ uridine + phosphate in the intracellular. Uridine 5'-monophosphate phosphohydrolase (EC 3.1.3.1, 3.1.3.2, 3.1.3.25, 3.1.3.31, 3.1.3.5, 3.1.4.16), encoded by FB2170_08489 or FB2170_13406.
- H(+) + diphosphate(3-) + UMP(2-) ⇌ UTP (3-) + H2O in the intracellular. Uridine triphosphate pyrophosphohydrolase (EC 3.1.3.31, 3.1.4.1, 3.6.1.19, 3.6.1.23, 3.6.1.8, 3.6.1.9), encoded by FB2170_00740 or FB2170_13678.
- H(+) + UDP + ATP ⇌ UTP (3-) + ADP in the intracellular. ATP:UDP phosphotransferase (EC 2.7.4.6), encoded by FB2170_09546 or MetaCyc_GH3X_2166_MONOMER.
- 2 H(+) + CTP(3-) + ADP + L-glutamate + phosphate ⇌ UTP (3-) + H2O + ATP + L-glutamine zwitterion in the intracellular. UTP:L-glutamine amido-ligase (ADP-forming) (EC 6.3.4.2), encoded by FB2170_15841 or MetaCyc_GH3X_3401_MONOMER.
- H2O + 2 ATP + L-glutamine zwitterion + bicarbonate ⇌ 2 H(+) + carbamoyl phosphate(2-) + 2 ADP + L-glutamate + phosphate in the intracellular. hydrogen-carbonate:L-glutamine amido-ligase (ADP-forming, carbamate-phosphorylating) (EC 6.3.5.5), encoded by FB2170_02380 or FB2170_13823 or MetaCyc_GH3X_752_MONOMER or MetaCyc_GH3X_2998_MONOMER.
- H(+) + N-carbamoyl-L-aspartate(2-) + phosphate ⇌ carbamoyl phosphate(2-) + L-aspartate(1-) in the intracellular. carbamoyl-phosphate:L-aspartate carbamoyltransferase (EC 2.1.3.2), encoded by FB2170_15238 or MetaCyc_GH3X_3283_MONOMER.
- H(+) + H(+) + UDP + phosphate ⇌ UTP (3-) + H2O in the intracellular. UTP phosphohydrolase (EC 3.1.3.31, 3.1.3.8, 3.6.1.15, 3.6.1.28, 3.6.1.3, 3.6.1.39, 3.6.1.5, 3.6.1.6, 3.6.1.9, 3.6.3.44, 3.6.4.1, 3.6.4.12, 3.6.4.13, 3.6.4.2, 3.6.4.8, 3.6.4.9), no gene assigned.
- UDP + H2O ⇌ H(+) + UMP(2-) + phosphate in the intracellular. UDP phosphohydrolase (EC 3.1.3.31, 3.6.1.15, 3.6.1.22, 3.6.1.42, 3.6.1.5, 3.6.1.6, 3.6.1.9, 3.6.4.9), no gene assigned.
- orotate + succinate(2-) ⇌ (S)-dihydroorotate + fumarate(2-) in the intracellular. (S)-dihydroorotate:fumarate oxidoreductase (EC 1.3.98.1), encoded by FB2170_00995 or MetaCyc_GH3X_477_MONOMER.
- H2O + (S)-dihydroorotate ⇌ H(+) + N-carbamoyl-L-aspartate(2-) in the intracellular. (S)-dihydroorotate amidohydrolase (EC 3.5.2.3), encoded by FB2170_04535 or FB2170_07759 or FB2170_12621 or MetaCyc_GH3X_1187_MONOMER or MetaCyc_GH3X_1811_MONOMER or MetaCyc_GH3X_2760_MONOMER.
- orotate + a quinol ⇌ a quinone + (S)-dihydroorotate in the intracellular. (S)-dihydroorotate:quinone oxidoreductase (EC 1.3.5.2), encoded by FB2170_00995.
- H(+) + NADH(2-) + orotate ⇌ (S)-dihydroorotate + NAD(+) in the intracellular. (S)-dihydroorotate:NAD+ oxidoreductase (EC 1.3.1.14, 1.3.3.2, 1.3.99.11), encoded by FB2170_00995 or MetaCyc_GH3X_477_MONOMER.
- thioredoxin + UDP ⇌ thioredoxin disulfide + H2O + dUDP in the intracellular. 2'-Deoxyuridine 5'-diphosphate:oxidized-thioredoxin 2'-oxidoreductase (EC 1.17.4.1), encoded by FB2170_05000 or FB2170_05005 or FB2170_06770 or MetaCyc_GH3X_1281_MONOMER or MetaCyc_GH3X_1282_MONOMER.
- H(+) + thioredoxin disulfide + NADPH ⇌ thioredoxin + NADP(+) in the intracellular. NADPH:oxidized-thioredoxin oxidoreductase (EC 1.6.4.5, 1.8.1.9), encoded by FB2170_14413 or FB2170_16856 or MetaCyc_GH3X_3116_MONOMER.
- thioredoxin + CDP ⇌ thioredoxin disulfide + H2O + dCDP in the intracellular. 2'-Deoxycytidine diphosphate:oxidized-thioredoxin 2'-oxidoreductase (EC 1.17.4.1), encoded by FB2170_05000 or FB2170_05005 or FB2170_06770 or MetaCyc_GH3X_1281_MONOMER or MetaCyc_GH3X_1282_MONOMER.
- dCDP + ADP ⇌ dCMP(2-) + ATP in the intracellular. ATP:dCMP phosphotransferase (EC 2.7.4.14, 2.7.4.25, 2.7.4.-), encoded by FB2170_15298 or MetaCyc_GH3X_3295_MONOMER.
- H2O + dCMP(2-) ⇌ 2'-deoxycytidine + phosphate in the intracellular. 2'-Deoxycytidine 5'-monophosphate phosphohydrolase (EC 3.1.3.-, 3.1.3.5), encoded by FB2170_08489 or FB2170_13406.
- H2O + dCDP ⇌ H(+) + dCMP(2-) + phosphate in the intracellular. dCDP nucleotidohydrolase (EC 3.6.1.12, 3.6.1.15, 3.6.1.19, 3.6.1.6, 3.6.1.9), encoded by FB2170_15298.
- H(+) + CDP + ATP ⇌ CTP(3-) + ADP in the intracellular. ATP:CDP phosphotransferase (EC 2.7.4.3, 2.7.4.6), encoded by FB2170_09546 or MetaCyc_GH3X_2166_MONOMER.
- H2O + CTP(3-) ⇌ H(+) + CDP + phosphate in the intracellular. CTP phosphohydrolase (EC 3.1.3.2, 3.1.3.8, 3.1.4.16, 3.1.4.37, 3.6.1.15, 3.6.1.28, 3.6.1.3, 3.6.1.5, 3.6.1.6, 3.6.1.9, 3.6.3.44, 3.6.4.1, 3.6.4.12, 3.6.4.13, 3.6.4.2, 3.6.4.8, 3.6.4.9), no gene assigned.
- CDP + ADP ⇌ ATP + CMP in the intracellular. ATP:CMP phosphotransferase (EC 2.7.4.14, 2.7.4.25, 2.7.4.3), encoded by FB2170_15298 or MetaCyc_GH3X_3295_MONOMER.
- H2O + CDP ⇌ H(+) + CMP + phosphate in the intracellular. CDP phosphohydrolase (EC 3.1.3.2, 3.1.3.31, 3.1.4.16, 3.1.4.37, 3.6.1.15, 3.6.1.5, 3.6.1.6, 3.6.1.9, 3.6.4.9), no gene assigned.

Subsystem: Pyrimidine metabolism